One subsystem of Lactobacillus brevis strain JK09 (Tjmoutinho/Lactobacillus), a genome-scale metabolic model of Levilactobacillus brevis: 8 reactions and 6 genes.
The model file names no subsystems; reactions are grouped by the subsystem or pathway that their identifiers have in BiGG, VMH, KEGG or MetaCyc, so a group may be only a fragment of its pathway.

reaction | equation | compartment | EC | gene rule | PMID
chenodeoxycholoyltaurine amidohydrolase | H2O + Taurochenodeoxycholate <=> Taurine + Chenodiol | cytosol | 3.5.1.24, 3.5.1.74 | 1580_._133_._peg_._1101 or 1580_._133_._peg_._1634 or 1580_._133_._peg_._2745 or 1580_._133_._peg_._809 | -
Taurocholate amidohydrolase | H2O + Taurocholate <=> Taurine + Cholate | cytosol | 3.5.1.24 | 1580_._133_._peg_._1101 or 1580_._133_._peg_._1634 or 1580_._133_._peg_._2745 or 1580_._133_._peg_._809 | -
Glycocholate amidohydrolase | H2O + Glycocholate <=> Glycine + Cholate | cytosol | 3.5.1.24 | 1580_._133_._peg_._1101 or 1580_._133_._peg_._1634 or 1580_._133_._peg_._2745 or 1580_._133_._peg_._809 | -
Glycochenodeoxycholate amidohydrolase | H2O + Glycochenodeoxycholate <=> Glycine + Chenodiol | cytosol | 3.5.1.24 | 1580_._133_._peg_._1101 or 1580_._133_._peg_._1634 or 1580_._133_._peg_._2745 or 1580_._133_._peg_._809 | -
3alpha,7alpha,12alpha-trihydroxy-5beta-cholanoyl-CoA:propanoyl-CoA C-acyltransferase | Propionyl-CoA + Choloyl-CoA <=> CoA + 3alpha,7alpha,12alpha-Trihydroxy-5beta-24-oxocholestanoyl-CoA | cytosol | 2.3.1.176 | 1580_._133_._peg_._58 | -
3alpha,7alpha,12alpha,24-tetrahydroxy-5beta-cholestanoyl-CoA:NAD+ oxidoreductase | NAD + 3alpha,7alpha,12alpha,24-Tetrahydroxy-5beta-cholestanoyl-CoA <=> NADH + H+ + 3alpha,7alpha,12alpha-Trihydroxy-5beta-24-oxocholestanoyl-CoA | cytosol | 1.1.1.35 | 1580_._133_._peg_._2061 | -
3alpha,7alpha,24-trihydroxy-5beta-cholestanoyl-CoA:NAD+ oxidoreductase | NAD + 3alpha,7alpha,24-Trihydroxy-5beta-cholestanoyl-CoA <=> NADH + H+ + 3alpha,7alpha-Dihydroxy-5beta-24-oxocholestanoyl-CoA | cytosol | 1.1.1.35 | 1580_._133_._peg_._2061 | -
Propanoyl-CoA:acetyl-CoA C-acyltransferase | Propionyl-CoA + Chenodeoxycholoyl-CoA <=> CoA + 3alpha,7alpha-Dihydroxy-5beta-24-oxocholestanoyl-CoA | cytosol | 2.3.1.176 | 1580_._133_._peg_._58 | -

Subsystem: Primary bile acid biosynthesis